Biosynthesis of secondary metabolites - Rhodobiaceae bacterium SMS8 (part 2 of 2)
KEGG pathway rbs01110
Organism: Rhodobiaceae bacterium SMS8 (Prokaryotes > Bacteria > Alphaproteobacteria > unclassified Rhodobiaceae)
Genes are placed on KEGG's reference pathway by orthology. The organism may not use every step.
Only part of this genome's gene assignments is listed here.

Further reactions
  Oxaloacetate <=> Phosphoenolpyruvate. ATP + Oxaloacetate <=> ADP + Phosphoenolpyruvate + CO2 (R00341, EC 4.1.1.49). Catalysed by phosphoenolpyruvate carboxykinase (ATP): pckA (RHODOSMS8_03313).
  Pyruvate <=> Phosphoenolpyruvate. ATP + Pyruvate <=> ADP + Phosphoenolpyruvate (R00200, EC 2.7.1.40). Catalysed by pyruvate kinase: ttuE (RHODOSMS8_02285).
  Pyruvate <=> Acetyl-CoA. Pyruvate + CoA + NAD+ <=> Acetyl-CoA + CO2 + NADH + H+ (R00209, EC 1.2.1.104). Catalysed by pyruvate dehydrogenase E1 component subunit alpha: acoA (RHODOSMS8_00928); pyruvate dehydrogenase E1 component subunit beta: bfmBAB (RHODOSMS8_00929); dihydrolipoyl dehydrogenase: lpdC, lpd3; pyruvate dehydrogenase E2 component (dihydrolipoyllysine-residue acetyltransferase): pdhC (RHODOSMS8_00930).
  Sinapyl alcohol <=> Syringyl lignin (R03919, EC 1.11.1.21). Catalysed by catalase-peroxidase: katG (RHODOSMS8_00997).
  L-Tyrosine <=> 3-(4-Hydroxyphenyl)pyruvate. L-Tyrosine + 2-Oxoglutarate <=> 3-(4-Hydroxyphenyl)pyruvate + L-Glutamate (R00734, EC 2.6.1.1, 2.6.1.9). Catalysed by aspartate aminotransferase: RHODOSMS8_01991; histidinol-phosphate aminotransferase: hisC.
  Coniferyl alcohol <=> Guaiacyl lignin (R02596, EC 1.11.1.21). Catalysed by catalase-peroxidase: katG.
  4-Coumaryl alcohol <=> p-Hydroxyphenyl lignin (R04007, EC 1.11.1.21). Catalysed by catalase-peroxidase: katG.
  Dimethylallyl diphosphate <=> tRNA containing 6-isopentenyladenosine. Dimethylallyl diphosphate + tRNA adenine <=> Diphosphate + tRNA containing 6-isopentenyladenosine (R01122, EC 2.5.1.75). Catalysed by tRNA dimethylallyltransferase: miaA (RHODOSMS8_01846).
  Dimethylallyl diphosphate <=> 1-Hydroxy-2-methyl-2-butenyl 4-diphosphate. Dimethylallyl diphosphate + 2 Oxidized ferredoxin + H2O <=> 1-Hydroxy-2-methyl-2-butenyl 4-diphosphate + 2 Reduced ferredoxin + 2 H+ (R08210, EC 1.17.7.4). Catalysed by 4-hydroxy-3-methylbut-2-en-1-yl diphosphate reductase: ispH.
  Isochorismate <=> Salicylate. Isochorismate <=> Salicylate + Pyruvate (R06602, EC 4.2.99.21). Catalysed by isochorismate pyruvate lyase: tyrA (RHODOSMS8_01663).
  2-Oxoglutarate <=> Succinyl-CoA. 2-Oxoglutarate + CoA + NAD+ <=> Succinyl-CoA + CO2 + NADH + H+ (R08549, EC 1.2.1.105). Catalysed by 2-oxoglutarate dehydrogenase E1 component: sucA (RHODOSMS8_02835); dihydrolipoyl dehydrogenase: lpdC, lpd3; 2-oxoglutarate dehydrogenase E2 component (dihydrolipoamide succinyltransferase): sucB (RHODOSMS8_02834).
  L-Glutamate <=> 2-Oxoglutarate. 2 L-Glutamate + NADP+ <=> L-Glutamine + 2-Oxoglutarate + NADPH + H+ (R00114, EC 1.4.1.13). Catalysed by glutamate synthase (NADPH) large chain: gltB (RHODOSMS8_02352); glutamate synthase (NADPH) small chain: gltD (RHODOSMS8_02353).
  L-Glutamate <=> L-Glutamyl 5-phosphate. ATP + L-Glutamate <=> ADP + L-Glutamyl 5-phosphate (R00239, EC 2.7.2.11). Catalysed by glutamate 5-kinase: proB (RHODOSMS8_02811).
  L-Glutamate <=> N-Acetyl-L-glutamate. Acetyl-CoA + L-Glutamate <=> CoA + N-Acetyl-L-glutamate (R00259, EC 2.3.1.1). Catalysed by glutamate N-acetyltransferase / amino-acid N-acetyltransferase: argJ (RHODOSMS8_02543); N-acetylglutamate synthase: RHODOSMS8_03188.
  N-Acetyl-L-glutamate <=> N-Acetyl-L-glutamate 5-phosphate. ATP + N-Acetyl-L-glutamate <=> ADP + N-Acetyl-L-glutamate 5-phosphate (R02649, EC 2.7.2.8). Catalysed by acetylglutamate kinase: argB (RHODOSMS8_03590).
  Uroporphyrinogen I <=> Coproporphyrinogen I. Uroporphyrinogen I <=> Coproporphyrinogen I + 4 CO2 (R04972, EC 4.1.1.37). Catalysed by uroporphyrinogen decarboxylase: hemE.
  Heme <=> Heme O. Heme + H2O + trans,trans-Farnesyl diphosphate <=> Heme O + Diphosphate (R07411, EC 2.5.1.141). Catalysed by heme o synthase: ctaB (RHODOSMS8_00215).
  Heme O <=> Heme A. Heme O + H2O + 2 Acceptor <=> Heme A + 2 Reduced acceptor (R07412, EC 1.17.99.9). Catalysed by heme a synthase: ctaA (RHODOSMS8_01205).
  3-Phospho-D-glycerate <=> 3-Phospho-D-glyceroyl phosphate. ATP + 3-Phospho-D-glycerate <=> ADP + 3-Phospho-D-glyceroyl phosphate (R01512, EC 2.7.2.3). Catalysed by phosphoglycerate kinase: pgk (RHODOSMS8_02225).
  3-Phospho-D-glycerate <=> 3-Phosphonooxypyruvate. 3-Phospho-D-glycerate + NAD+ <=> 3-Phosphonooxypyruvate + NADH + H+ (R01513, EC 1.1.1.95). Catalysed by D-3-phosphoglycerate dehydrogenase / 2-oxoglutarate reductase: serA (RHODOSMS8_02186).
  L-Serine <=> O-Phospho-L-serine. O-Phospho-L-serine + H2O <=> L-Serine + Orthophosphate (R00582, EC 3.1.3.3). Catalysed by phosphoserine phosphatase: serB (RHODOSMS8_01847); phosphoserine phosphatase: cobC (RHODOSMS8_01023).
  O-Phospho-L-serine <=> 3-Phosphonooxypyruvate. O-Phospho-L-serine + 2-Oxoglutarate <=> 3-Phosphonooxypyruvate + L-Glutamate (R04173, EC 2.6.1.52). Catalysed by phosphoserine aminotransferase: serC (RHODOSMS8_02187).
  L-Cystathionine <=> L-Homocysteine. L-Cystathionine + H2O <=> L-Homocysteine + Ammonia + Pyruvate (R01286, EC 4.4.1.13). Catalysed by cysteine-S-conjugate beta-lyase: metC (RHODOSMS8_01137).
  L-Homocysteine <=> L-Methionine. 5-Methyltetrahydrofolate + L-Homocysteine <=> Tetrahydrofolate + L-Methionine (R00946, EC 2.1.1.13). Catalysed by 5-methyltetrahydrofolate--homocysteine methyltransferase: metH (RHODOSMS8_01924), metH (RHODOSMS8_01925).
  2-(2'-Methylthio)ethylmalic acid <=> 3-(2'-Methylthio)ethylmalic acid (R08620, EC 4.2.1.170). Catalysed by 3-isopropylmalate/(R)-2-methylmalate dehydratase large subunit: leuC.
  2-Oxo-5-methylthiopentanoic acid <=> Homomethionine. 2-Oxo-5-methylthiopentanoic acid + L-Amino acid <=> Homomethionine + 2-Oxo acid (R08622, EC 2.6.1.-). Catalysed by branched-chain amino acid aminotransferase: ilvE, dat.
  D-Glycerate <=> 2-Phospho-D-glycerate. D-Glycerate + ATP <=> 2-Phospho-D-glycerate + ADP (R08572, EC 2.7.1.165). Catalysed by glycerate 2-kinase: ttuD (RHODOSMS8_02284).
  2-Phospho-D-glycerate <=> Phosphoenolpyruvate. 2-Phospho-D-glycerate <=> Phosphoenolpyruvate + H2O (R00658, EC 4.2.1.11). Catalysed by enolase 1/2/3: eno (RHODOSMS8_00918).
  2-Phospho-D-glycerate <=> 3-Phospho-D-glycerate (R01518, EC 5.4.2.11, 5.4.2.12). Catalysed by 2,3-bisphosphoglycerate-dependent phosphoglycerate mutase: gpmA (RHODOSMS8_03149); 2,3-bisphosphoglycerate-independent phosphoglycerate mutase: gpmI (RHODOSMS8_02816).
  Ammonia <=> L-Glutamine. L-Glutamine + H2O <=> L-Glutamate + Ammonia (R00256, EC 3.5.1.2, 6.3.5.5). Catalysed by carbamoyl-phosphate synthase large subunit: carB; carbamoyl-phosphate synthase small subunit: carA; phosphoribosylformylglycinamidine synthase subunit PurQ / glutaminase: purQ (RHODOSMS8_01591).
  L-Proline <=> (S)-1-Pyrroline-5-carboxylate. L-Proline + NAD+ <=> (S)-1-Pyrroline-5-carboxylate + NADH + H+ (R01248, EC 1.5.1.2). Catalysed by pyrroline-5-carboxylate reductase: proC (RHODOSMS8_02038).
  L-Proline <=> (S)-1-Pyrroline-5-carboxylate. L-Proline + NADP+ <=> (S)-1-Pyrroline-5-carboxylate + NADPH + H+ (R01251, EC 1.5.1.2). Catalysed by pyrroline-5-carboxylate reductase: proC.
  ATP + Glycerol <=> ADP + sn-Glycerol 3-phosphate (R00847, EC 2.7.1.30). Catalysed by glycerol kinase: glpK (RHODOSMS8_01474).
  Links D-Glyceraldehyde and D-Glycerate. D-Glyceraldehyde + NAD+ + H2O <=> D-Glycerate + NADH + H+ (R01752, EC 1.2.1.3). Catalysed by aldehyde dehydrogenase (NAD+): ald.
  Links Triacylglycerol and 1,2-Diacyl-sn-glycerol. Triacylglycerol + H2O <=> 1,2-Diacyl-sn-glycerol + Fatty acid (R02250, EC 3.1.1.3). Catalysed by TAG lipase / steryl ester hydrolase / phospholipase A2 / LPA acyltransferase: RHODOSMS8_03473.
  CDP-diacylglycerol <=> Phosphatidylserine. CDP-diacylglycerol + L-Serine <=> CMP + Phosphatidylserine (R01800, EC 2.7.8.8). Catalysed by CDP-diacylglycerol---serine O-phosphatidyltransferase: RHODOSMS8_00628.
  Phosphatidylserine <=> Phosphatidylethanolamine. Phosphatidylserine <=> Phosphatidylethanolamine + CO2 (R02055, EC 4.1.1.65). Catalysed by phosphatidylserine decarboxylase: psd (RHODOSMS8_00627).
  Phosphatidate <=> CDP-diacylglycerol. CTP + Phosphatidate <=> Diphosphate + CDP-diacylglycerol (R01799, EC 2.7.7.41). Catalysed by phosphatidate cytidylyltransferase: cdsA (RHODOSMS8_00883).
  CDP-diacylglycerol <=> Phosphatidylcholine. CDP-diacylglycerol + Choline <=> CMP + Phosphatidylcholine (R05794, EC 2.7.8.24). Catalysed by phosphatidylcholine synthase: pcs (RHODOSMS8_02799).
  Phosphatidate <=> 1-Acyl-sn-glycerol 3-phosphate. Phosphatidate + CoA <=> 1-Acyl-sn-glycerol 3-phosphate + Acyl-CoA (R02241, EC 2.3.1.51). Catalysed by 1-acyl-sn-glycerol-3-phosphate acyltransferase: RHODOSMS8_02682; TAG lipase / steryl ester hydrolase / phospholipase A2 / LPA acyltransferase: RHODOSMS8_03473.
  1,2-Diacyl-sn-glycerol <=> Phosphatidate. ATP + 1,2-Diacyl-sn-glycerol <=> ADP + Phosphatidate (R02240, EC 2.7.1.107). Catalysed by diacylglycerol kinase (ATP): dagK (RHODOSMS8_02328).
  Phosphatidylcholine <=> (9Z,12Z,15Z)-Octadecatrienoic acid. Phosphatidylcholine + H2O <=> 1-Acyl-sn-glycero-3-phosphocholine + (9Z,12Z,15Z)-Octadecatrienoic acid (R07859, EC 3.1.1.4). Catalysed by TAG lipase / steryl ester hydrolase / phospholipase A2 / LPA acyltransferase: RHODOSMS8_03473.
  Phosphatidylethanolamine <=> Phosphatidyl-N-methylethanolamine. S-Adenosyl-L-methionine + Phosphatidylethanolamine <=> S-Adenosyl-L-homocysteine + Phosphatidyl-N-methylethanolamine (R02056, EC 2.1.1.17). Catalysed by phosphatidylethanolamine/phosphatidyl-N-methylethanolamine N-methyltransferase: menG (RHODOSMS8_02128).
  Phosphatidyl-N-methylethanolamine <=> Phosphatidyl-N-dimethylethanolamine. S-Adenosyl-L-methionine + Phosphatidyl-N-methylethanolamine <=> S-Adenosyl-L-homocysteine + Phosphatidyl-N-dimethylethanolamine (R03424, EC 2.1.1.71). Catalysed by phosphatidylethanolamine/phosphatidyl-N-methylethanolamine N-methyltransferase: menG.
  Phosphatidyl-N-dimethylethanolamine <=> Phosphatidylcholine. S-Adenosyl-L-methionine + Phosphatidyl-N-dimethylethanolamine <=> S-Adenosyl-L-homocysteine + Phosphatidylcholine (R01320, EC 2.1.1.71). Catalysed by phosphatidylethanolamine/phosphatidyl-N-methylethanolamine N-methyltransferase: menG.
  ADP <=> ATP. ATP + NDP <=> ADP + Nucleoside triphosphate (R00331, EC 2.7.4.6). Catalysed by nucleoside-diphosphate kinase: ndk (RHODOSMS8_00701).
  L-Glutamate 5-semialdehyde <=> L-Glutamyl 5-phosphate. L-Glutamate 5-semialdehyde + Orthophosphate + NADP+ <=> L-Glutamyl 5-phosphate + NADPH + H+ (R03313, EC 1.2.1.41). Catalysed by glutamate-5-semialdehyde dehydrogenase: proA (RHODOSMS8_02812).
  N-Acetyl-L-glutamate 5-semialdehyde <=> N-Acetyl-L-glutamate 5-phosphate. N-Acetyl-L-glutamate 5-semialdehyde + Orthophosphate + NADP+ <=> N-Acetyl-L-glutamate 5-phosphate + NADPH + H+ (R03443, EC 1.2.1.38). Catalysed by N-acetyl-gamma-glutamyl-phosphate reductase: argC (RHODOSMS8_01197).
  L-Ornithine <=> Putrescine. L-Ornithine <=> Putrescine + CO2 (R00670, EC 4.1.1.17). Catalysed by ornithine decarboxylase: ldc (RHODOSMS8_01241).
  sn-Glycerol 3-phosphate <=> Glycerone phosphate. sn-Glycerol 3-phosphate + NAD+ <=> Glycerone phosphate + NADH + H+ (R00842, EC 1.1.1.94). Catalysed by glycerol-3-phosphate dehydrogenase (NAD(P)+): gpsA (RHODOSMS8_02997), gpsA2 (RHODOSMS8_03474).
  sn-Glycerol 3-phosphate <=> Glycerone phosphate. sn-Glycerol 3-phosphate + NADP+ <=> Glycerone phosphate + NADPH + H+ (R00844, EC 1.1.1.94). Catalysed by glycerol-3-phosphate dehydrogenase (NAD(P)+): gpsA, gpsA2.
  sn-Glycerol 3-phosphate <=> Glycerone phosphate. sn-Glycerol 3-phosphate + FAD <=> Glycerone phosphate + FADH2 (R00848, EC 1.1.5.3). Catalysed by glycerol-3-phosphate dehydrogenase: glpD (RHODOSMS8_02609); glycerol-3-phosphate dehydrogenase subunit C: glpC (RHODOSMS8_03226).
  sn-Glycerol 3-phosphate <=> 1-Acyl-sn-glycerol 3-phosphate. sn-Glycerol 3-phosphate + Acyl-CoA <=> 1-Acyl-sn-glycerol 3-phosphate + CoA (R00851, EC 2.3.1.15). Catalysed by glycerol-3-phosphate O-acyltransferase: plsB (RHODOSMS8_03476).
  sn-Glycerol 3-phosphate <=> 1-Acyl-sn-glycerol 3-phosphate. Acyl phosphate + sn-Glycerol 3-phosphate <=> 1-Acyl-sn-glycerol 3-phosphate + Orthophosphate (R12241, EC 2.3.1.275). Catalysed by acyl phosphate:glycerol-3-phosphate acyltransferase: plsY (RHODOSMS8_01331).
  D-Ribulose 5-phosphate <=> D-Xylulose 5-phosphate (R01529, EC 5.1.3.1). Catalysed by ribulose-phosphate 3-epimerase: rpe (RHODOSMS8_03013).
  2-Polyprenyl-6-methoxyphenol <=> 2-Polyprenyl-6-methoxy-1,4-benzoquinone. 2-Polyprenyl-6-methoxyphenol + Oxygen <=> 2-Polyprenyl-6-methoxy-1,4-benzoquinone + H2O (R08773, EC 1.14.13.-). Catalysed by 2-octaprenyl-6-methoxyphenol hydroxylase: ubiH.
  2-Polyprenyl-6-methoxy-1,4-benzoquinone <=> 2-Polyprenyl-3-methyl-6-methoxy-1,4-benzoquinone. 2-Polyprenyl-6-methoxy-1,4-benzoquinone + S-Adenosyl-L-methionine <=> 2-Polyprenyl-3-methyl-6-methoxy-1,4-benzoquinone + S-Adenosyl-L-homocysteine (R08774). Catalysed by demethylmenaquinone methyltransferase / 2-methoxy-6-polyprenyl-1,4-benzoquinol methylase: ubiE.
  2-Polyprenyl-3-methyl-6-methoxy-1,4-benzoquinone <=> 2-Polyprenyl-3-methyl-5-hydroxy-6-methoxy-1,4-benzoquinone. 2-Polyprenyl-3-methyl-6-methoxy-1,4-benzoquinone + Reduced acceptor + Oxygen <=> 2-Polyprenyl-3-methyl-5-hydroxy-6-methoxy-1,4-benzoquinone + Acceptor + H2O (R08775, EC 1.14.13.-). Catalysed by 3-demethoxyubiquinol 3-hydroxylase: coq7.
  D-Fructose 6-phosphate <=> D-Fructose 1,6-bisphosphate. ATP + D-Fructose 6-phosphate <=> ADP + D-Fructose 1,6-bisphosphate (R00756, EC 2.7.1.11). Catalysed by ATP-dependent phosphofructokinase / diphosphate-dependent phosphofructokinase: pfp (RHODOSMS8_00139).
  D-Fructose 1,6-bisphosphate <=> Glycerone phosphate + D-Glyceraldehyde 3-phosphate (R01068, EC 4.1.2.13). Catalysed by fructose-bisphosphate aldolase, class II: fba (RHODOSMS8_01215).
  D-Glyceraldehyde 3-phosphate <=> Glycerone phosphate (R01015, EC 5.3.1.1). Catalysed by triosephosphate isomerase (TIM): tpiA (RHODOSMS8_00907).
  D-Glyceraldehyde 3-phosphate <=> 3-Phospho-D-glyceroyl phosphate. D-Glyceraldehyde 3-phosphate + Orthophosphate + NAD+ <=> 3-Phospho-D-glyceroyl phosphate + NADH + H+ (R01061, EC 1.2.1.12). Catalysed by glyceraldehyde 3-phosphate dehydrogenase (phosphorylating): gapA (RHODOSMS8_02224).
  D-Glyceraldehyde 3-phosphate + D-Fructose 6-phosphate <=> D-Erythrose 4-phosphate + D-Xylulose 5-phosphate. D-Fructose 6-phosphate + D-Glyceraldehyde 3-phosphate <=> D-Erythrose 4-phosphate + D-Xylulose 5-phosphate (R01067, EC 2.2.1.1). Catalysed by transketolase: tktA (RHODOSMS8_02223).
  D-Glyceraldehyde 3-phosphate + Sedoheptulose 7-phosphate <=> D-Xylulose 5-phosphate + D-Ribose 5-phosphate. Sedoheptulose 7-phosphate + D-Glyceraldehyde 3-phosphate <=> D-Ribose 5-phosphate + D-Xylulose 5-phosphate (R01641, EC 2.2.1.1). Catalysed by transketolase: tktA.
  D-Ribose 5-phosphate <=> 5-Phospho-alpha-D-ribose 1-diphosphate. ATP + D-Ribose 5-phosphate <=> AMP + 5-Phospho-alpha-D-ribose 1-diphosphate (R01049, EC 2.7.6.1). Catalysed by ribose-phosphate pyrophosphokinase: prs (RHODOSMS8_02045).
  D-Ribose 5-phosphate <=> D-Ribulose 5-phosphate (R01056, EC 5.3.1.6). Catalysed by ribose 5-phosphate isomerase A: rpiA (RHODOSMS8_00607).
  D-Glyceraldehyde 3-phosphate + Sedoheptulose 7-phosphate <=> D-Erythrose 4-phosphate + D-Fructose 6-phosphate. Sedoheptulose 7-phosphate + D-Glyceraldehyde 3-phosphate <=> D-Erythrose 4-phosphate + D-Fructose 6-phosphate (R08575, EC 2.2.1.2). Catalysed by transaldolase: tal (RHODOSMS8_02830).
  D-Fructose 6-phosphate <=> D-Fructose 1,6-bisphosphate. D-Fructose 1,6-bisphosphate + H2O <=> D-Fructose 6-phosphate + Orthophosphate (R00762, EC 3.1.3.11). Catalysed by fructose-1,6-bisphosphatase II / sedoheptulose-1,7-bisphosphatase: glpX (RHODOSMS8_01190).
  D-Fructose 6-phosphate <=> D-Fructose 1,6-bisphosphate. Diphosphate + D-Fructose 6-phosphate <=> Orthophosphate + D-Fructose 1,6-bisphosphate (R00764, EC 2.7.1.90). Catalysed by ATP-dependent phosphofructokinase / diphosphate-dependent phosphofructokinase: pfp.
  2-Oxoadipate <=> Glutaryl-CoA. 2-Oxoadipate + CoA + NAD+ <=> Glutaryl-CoA + CO2 + NADH + H+ (R01933, EC 1.2.1.-). Catalysed by dihydrolipoyl dehydrogenase: lpdC, lpd3; 2-oxoglutarate dehydrogenase E2 component (dihydrolipoamide succinyltransferase): sucB.
  Glutaryl-CoA <=> Crotonoyl-CoA. Glutaryl-CoA + Electron-transferring flavoprotein <=> Crotonoyl-CoA + Reduced electron-transferring flavoprotein + CO2 (R02488, EC 1.3.8.6). Catalysed by glutaryl-CoA dehydrogenase: mmgC (RHODOSMS8_00409).
  Indole <=> L-Tryptophan. L-Serine + Indole <=> L-Tryptophan + H2O (R00674, EC 4.2.1.20). Catalysed by tryptophan synthase alpha chain: trpA; tryptophan synthase beta chain: trpB.
  Urea <=> Urea-1-carboxylate. ATP + Urea + HCO3- <=> ADP + Orthophosphate + Urea-1-carboxylate (R00774, EC 6.3.4.6). Catalysed by urea/guanidine carboxylase: accA1 (RHODOSMS8_03364).
  Urea-1-carboxylate <=> CO2. Urea-1-carboxylate + H2O <=> 2 CO2 + 2 Ammonia (R00005, EC 3.5.1.54). Catalysed by allophanate hydrolase: atzF (RHODOSMS8_03365).
  Agmatine <=> Putrescine. Agmatine + H2O <=> Putrescine + Urea (R01157, EC 3.5.3.11). Catalysed by agmatinase: speB (RHODOSMS8_02601).
  Agmatine <=> N-Carbamoylputrescine. Agmatine + H2O <=> N-Carbamoylputrescine + Ammonia (R01416, EC 3.5.3.12). Catalysed by agmatine deiminase: aguA (RHODOSMS8_01351).
  Propanoyl-CoA <=> (S)-Methylmalonyl-CoA. ATP + Propanoyl-CoA + HCO3- <=> ADP + Orthophosphate + (S)-Methylmalonyl-CoA (R01859, EC 6.4.1.3). Catalysed by propionyl-CoA carboxylase alpha subunit: accA1 (RHODOSMS8_01383); propionyl-CoA carboxylase beta subunit: pccB (RHODOSMS8_01384).
  Prephenate <=> 3-(4-Hydroxyphenyl)pyruvate. Prephenate + NAD+ <=> 3-(4-Hydroxyphenyl)pyruvate + CO2 + NADH + H+ (R01728, EC 1.3.1.12). Catalysed by cyclohexadieny/prephenate dehydrogenase: tyrA.
  Demethylphosphinothricin <=> N-Acetyldemethylphosphinothricin. Demethylphosphinothricin + Acetyl-CoA <=> N-Acetyldemethylphosphinothricin + CoA (R08871, EC 2.3.1.183). Catalysed by phosphinothricin acetyltransferase: bar (RHODOSMS8_00830).
  N-Acetylphosphinothricin <=> L-Phosphinothricin. Acetyl-CoA + L-Phosphinothricin <=> CoA + N-Acetylphosphinothricin (R08938, EC 2.3.1.183). Catalysed by phosphinothricin acetyltransferase: bar.
  Isocitrate <=> Oxalosuccinate. Isocitrate + NADP+ <=> Oxalosuccinate + NADPH + H+ (R01899, EC 1.1.1.42). Catalysed by isocitrate dehydrogenase: icd (RHODOSMS8_01599).
  Oxalosuccinate <=> 2-Oxoglutarate. Oxalosuccinate <=> 2-Oxoglutarate + CO2 (R00268, EC 1.1.1.42). Catalysed by isocitrate dehydrogenase: icd.
  (S)-Malate <=> Fumarate. (S)-Malate <=> Fumarate + H2O (R01082, EC 4.2.1.2). Catalysed by fumarate hydratase, class II: fumC (RHODOSMS8_01871).
  D-Glucose 1-phosphate <=> alpha-D-Glucose 6-phosphate (R00959, EC 5.4.2.2). Catalysed by phosphomannomutase / phosphoglucomutase: algC.
  alpha-D-Glucose 6-phosphate <=> beta-D-Glucose 6-phosphate (R02739, EC 5.3.1.9). Catalysed by glucose-6-phosphate isomerase: pgi (RHODOSMS8_00164).
  alpha-D-Glucose 6-phosphate <=> beta-D-Fructose 6-phosphate (R02740, EC 5.3.1.9). Catalysed by glucose-6-phosphate isomerase: pgi.
  alpha-D-Glucose 6-phosphate <=> D-Fructose 6-phosphate (R13199, EC 5.3.1.9). Catalysed by glucose-6-phosphate isomerase: pgi.
  D-Glucose 1-phosphate <=> D-Glucose 6-phosphate (R08639, EC 5.4.2.2). Catalysed by phosphomannomutase / phosphoglucomutase: algC.
  D-Glucose 6-phosphate <=> D-Glucose. ATP + D-Glucose <=> ADP + D-Glucose 6-phosphate (R00299, EC 2.7.1.2). Catalysed by glucokinase: glk (RHODOSMS8_03598).
  D-Glucose <=> D-Glucono-1,5-lactone. D-Glucose + Ubiquinone <=> D-Glucono-1,5-lactone + Ubiquinol (R06620, EC 1.1.5.2). Catalysed by quinoprotein glucose dehydrogenase: gcd (RHODOSMS8_01586).
  D-Glucose 6-phosphate <=> D-Fructose 6-phosphate (R00771, EC 5.3.1.9). Catalysed by glucose-6-phosphate isomerase: pgi.
  myo-Inositol <=> 2,4,6/3,5-Pentahydroxycyclohexanone. myo-Inositol + NAD+ <=> 2,4,6/3,5-Pentahydroxycyclohexanone + NADH + H+ (R01183, EC 1.1.1.18). Catalysed by myo-inositol 2-dehydrogenase / D-chiro-inositol 1-dehydrogenase: iolX (RHODOSMS8_03780).
  L-Homoserine <=> O-Succinyl-L-homoserine. Succinyl-CoA + L-Homoserine <=> CoA + O-Succinyl-L-homoserine (R01777, EC 2.3.1.46). Catalysed by homoserine O-acetyltransferase/O-succinyltransferase: metX (RHODOSMS8_02689).
  Succinate <=> Succinyl-CoA. ATP + Succinate + CoA <=> ADP + Orthophosphate + Succinyl-CoA (R00405, EC 6.2.1.5). Catalysed by succinyl-CoA synthetase alpha subunit: sucD (RHODOSMS8_02836); succinyl-CoA synthetase beta subunit: sucC (RHODOSMS8_02837).
  Succinate <=> Fumarate. Quinone + Succinate <=> Hydroquinone + Fumarate (R02164, EC 1.3.5.1). Catalysed by succinate dehydrogenase flavoprotein subunit: sdhA (RHODOSMS8_02858); succinate dehydrogenase iron-sulfur subunit: sdhB (RHODOSMS8_02857); succinate dehydrogenase cytochrome b subunit: sdhC (RHODOSMS8_02860).
  L-Threonine <=> Glycine. L-Threonine <=> Glycine + Acetaldehyde (R00751, EC 4.1.2.48). Catalysed by threonine aldolase: ltaE (RHODOSMS8_02398).
  Penicillin <=> 6-Aminopenicillanate. Penicillin + H2O <=> Carboxylate + 6-Aminopenicillanate (R02170, EC 3.5.1.11). Catalysed by penicillin G amidase: acyII (RHODOSMS8_01243).
  Penicillin <=> Penicilloic acid. Penicillin + H2O <=> Penicilloic acid (R06363, EC 3.5.2.6). Catalysed by beta-lactamase class A: blaP (RHODOSMS8_01997).
  Fe-coproporphyrin III <=> Coproporphyrin III. Fe-coproporphyrin III + 2 H+ <=> Coproporphyrin III + Fe2+ (R11329, EC 4.99.1.9). Catalysed by protoporphyrin/coproporphyrin ferrochelatase: hemH.
  Aminofructose 6-phosphate <=> Iminoerythrose 4-phosphate. Aminofructose 6-phosphate + D-Ribose 5-phosphate <=> Iminoerythrose 4-phosphate + Sedoheptulose 7-phosphate (R06590, EC 2.2.1.1). Catalysed by transketolase: tktA.
  AMP <=> ADP. ATP + AMP <=> 2 ADP (R00127, EC 2.7.4.3). Catalysed by adenylate kinase: adk (RHODOSMS8_01398).
  IMP <=> 1-(5'-Phosphoribosyl)-5-formamido-4-imidazolecarboxamide. IMP + H2O <=> 1-(5'-Phosphoribosyl)-5-formamido-4-imidazolecarboxamide (R01127, EC 3.5.4.10). Catalysed by phosphoribosylaminoimidazolecarboxamide formyltransferase / IMP cyclohydrolase: purH (RHODOSMS8_03015).
  IMP <=> Xanthosine 5'-phosphate. IMP + NAD+ + H2O <=> Xanthosine 5'-phosphate + NADH + H+ (R01130, EC 1.1.1.205). Catalysed by IMP dehydrogenase: guaB (RHODOSMS8_00650).
  Xanthosine 5'-phosphate <=> Xanthosine. Xanthosine 5'-phosphate + H2O <=> Xanthosine + Orthophosphate (R02719, EC 3.1.3.5). Catalysed by 5'/3'-nucleotidase: surE (RHODOSMS8_01087).
  Sulfate <=> Adenylyl sulfate. ATP + Sulfate <=> Diphosphate + Adenylyl sulfate (R00529, EC 2.7.7.4). Catalysed by bifunctional enzyme CysN/CysC: cysC (RHODOSMS8_01055), cysNC (RHODOSMS8_02759); sulfate adenylyltransferase subunit 2: cysD (RHODOSMS8_02760).
  N-Acetylornithine <=> L-Ornithine. N-Acetylornithine + H2O <=> Acetate + L-Ornithine (R00669, EC 3.5.1.16). Catalysed by acetylornithine deacetylase: argE (RHODOSMS8_03669).
  Ethanol <=> Acetaldehyde. Ethanol + NAD+ <=> Acetaldehyde + NADH + H+ (R00754, EC 1.1.1.1). Catalysed by S-(hydroxymethyl)glutathione dehydrogenase / alcohol dehydrogenase: RHODOSMS8_01104, flhA (RHODOSMS8_01856); alcohol dehydrogenase, propanol-preferring: adhT (RHODOSMS8_00690).
  5-Phosphoribosylamine <=> 5-Phospho-alpha-D-ribose 1-diphosphate. 5-Phosphoribosylamine + Diphosphate + L-Glutamate <=> L-Glutamine + 5-Phospho-alpha-D-ribose 1-diphosphate + H2O (R01072, EC 2.4.2.14). Catalysed by amidophosphoribosyltransferase: purF (RHODOSMS8_00670).
  L-Leucine <=> 4-Methyl-2-oxopentanoate. L-Leucine + 2-Oxoglutarate <=> 4-Methyl-2-oxopentanoate + L-Glutamate (R01090, EC 2.6.1.42). Catalysed by branched-chain amino acid aminotransferase: ilvE, dat.
  Butanoyl-CoA <=> Crotonoyl-CoA. Butanoyl-CoA + FAD <=> FADH2 + Crotonoyl-CoA (R01175, EC 1.3.8.7). Catalysed by acyl-CoA dehydrogenase: carC (RHODOSMS8_00067), carC (RHODOSMS8_00170), carC (RHODOSMS8_00513), RHODOSMS8_00759, RHODOSMS8_01495, mmgC (RHODOSMS8_02576), acrC (RHODOSMS8_02748), carC (RHODOSMS8_03400), acrC (RHODOSMS8_03407).
  alpha-D-Glucose <=> beta-D-Glucose (R01602, EC 5.1.3.3). Catalysed by aldose 1-epimerase: RHODOSMS8_03406.
  beta-D-Glucose <=> beta-D-Glucose 6-phosphate. ATP + beta-D-Glucose <=> ADP + beta-D-Glucose 6-phosphate (R01600, EC 2.7.1.2). Catalysed by glucokinase: glk.
  Apo-[acyl-carrier protein] <=> Acyl-carrier protein. CoA + Apo-[acyl-carrier protein] <=> Adenosine 3',5'-bisphosphate + Acyl-carrier protein (R01625, EC 2.7.8.7). Catalysed by holo-[acyl-carrier protein] synthase: acpS (RHODOSMS8_01270).
  alpha-D-Glucose <=> alpha-D-Glucose 6-phosphate. ATP + alpha-D-Glucose <=> ADP + alpha-D-Glucose 6-phosphate (R01786, EC 2.7.1.2). Catalysed by glucokinase: glk.
  N-Acetylornithine <=> N-Acetyl-L-glutamate 5-semialdehyde. N-Acetylornithine + 2-Oxoglutarate <=> N-Acetyl-L-glutamate 5-semialdehyde + L-Glutamate (R02283, EC 2.6.1.11). Catalysed by acetylornithine/N-succinyldiaminopimelate aminotransferase: aruC (RHODOSMS8_03665).
  Prunasin <=> Mandelonitrile. Prunasin + H2O <=> Mandelonitrile + D-Glucose (R02558, EC 3.2.1.21). Catalysed by beta-glucosidase: RHODOSMS8_00099.
  Prunasin <=> Amygdalin. Prunasin + D-Glucose <=> Amygdalin + H2O (R02985, EC 3.2.1.21). Catalysed by beta-glucosidase: RHODOSMS8_00099.
  (S)-3-Hydroxybutanoyl-CoA <=> Crotonoyl-CoA. (S)-3-Hydroxybutanoyl-CoA <=> Crotonoyl-CoA + H2O (R03026, EC 4.2.1.17). Catalysed by enoyl-CoA hydratase: echA8 (RHODOSMS8_03244).
  (S)-2-Methylbutanoyl-CoA <=> 2-Methylbut-2-enoyl-CoA. (S)-2-Methylbutanoyl-CoA + Acceptor <=> 2-Methylbut-2-enoyl-CoA + Reduced acceptor (R03172, EC 1.3.8.7). Catalysed by acyl-CoA dehydrogenase: carC, RHODOSMS8_00759, RHODOSMS8_01495, mmgC, acrC.
  5-Phosphoribosylamine <=> 5'-Phosphoribosylglycinamide. ATP + 5-Phosphoribosylamine + Glycine <=> ADP + Orthophosphate + 5'-Phosphoribosylglycinamide (R04144, EC 6.3.4.13). Catalysed by phosphoribosylamine---glycine ligase: purD (RHODOSMS8_00177).
  5'-Phosphoribosylglycinamide <=> 5'-Phosphoribosyl-N-formylglycinamide. 10-Formyltetrahydrofolate + 5'-Phosphoribosylglycinamide <=> Tetrahydrofolate + 5'-Phosphoribosyl-N-formylglycinamide (R04325, EC 2.1.2.2). Catalysed by phosphoribosylglycinamide formyltransferase 1: purN (RHODOSMS8_00702).
  5'-Phosphoribosyl-N-formylglycinamide <=> 2-(Formamido)-N1-(5'-phosphoribosyl)acetamidine. ATP + 5'-Phosphoribosyl-N-formylglycinamide + L-Glutamine + H2O <=> ADP + Orthophosphate + 2-(Formamido)-N1-(5'-phosphoribosyl)acetamidine + L-Glutamate (R04463, EC 6.3.5.3). Catalysed by phosphoribosylformylglycinamidine synthase subunit PurS: purS (RHODOSMS8_01590); phosphoribosylformylglycinamidine synthase subunit PurQ / glutaminase: purQ; phosphoribosylformylglycinamidine synthase subunit PurL: purL (RHODOSMS8_01592).
  2-(Formamido)-N1-(5'-phosphoribosyl)acetamidine <=> Aminoimidazole ribotide. ATP + 2-(Formamido)-N1-(5'-phosphoribosyl)acetamidine <=> ADP + Orthophosphate + Aminoimidazole ribotide (R04208, EC 6.3.3.1). Catalysed by phosphoribosylformylglycinamidine cyclo-ligase: purM (RHODOSMS8_00703).
  Aminoimidazole ribotide <=> 5-Carboxyamino-1-(5-phospho-D-ribosyl)imidazole. ATP + Aminoimidazole ribotide + HCO3- <=> ADP + Orthophosphate + 5-Carboxyamino-1-(5-phospho-D-ribosyl)imidazole (R07404, EC 6.3.4.18). Catalysed by 5-(carboxyamino)imidazole ribonucleotide synthase: purK (RHODOSMS8_02254).
  5-Carboxyamino-1-(5-phospho-D-ribosyl)imidazole <=> 1-(5-Phospho-D-ribosyl)-5-amino-4-imidazolecarboxylate (R07405, EC 5.4.99.18). Catalysed by 5-(carboxyamino)imidazole ribonucleotide mutase: purE (RHODOSMS8_02253).
  1-(5-Phospho-D-ribosyl)-5-amino-4-imidazolecarboxylate <=> 1-(5'-Phosphoribosyl)-5-amino-4-(N-succinocarboxamide)-imidazole. ATP + 1-(5-Phospho-D-ribosyl)-5-amino-4-imidazolecarboxylate + L-Aspartate <=> ADP + Orthophosphate + 1-(5'-Phosphoribosyl)-5-amino-4-(N-succinocarboxamide)-imidazole (R04591, EC 6.3.2.6). Catalysed by phosphoribosylaminoimidazole-succinocarboxamide synthase: purC (RHODOSMS8_01589).
  1-(5'-Phosphoribosyl)-5-amino-4-(N-succinocarboxamide)-imidazole <=> 1-(5'-Phosphoribosyl)-5-amino-4-imidazolecarboxamide. 1-(5'-Phosphoribosyl)-5-amino-4-(N-succinocarboxamide)-imidazole <=> Fumarate + 1-(5'-Phosphoribosyl)-5-amino-4-imidazolecarboxamide (R04559, EC 4.3.2.2). Catalysed by adenylosuccinate lyase: purB (RHODOSMS8_01584).
  1-(5'-Phosphoribosyl)-5-amino-4-imidazolecarboxamide <=> 1-(5'-Phosphoribosyl)-5-formamido-4-imidazolecarboxamide. 10-Formyltetrahydrofolate + 1-(5'-Phosphoribosyl)-5-amino-4-imidazolecarboxamide <=> Tetrahydrofolate + 1-(5'-Phosphoribosyl)-5-formamido-4-imidazolecarboxamide (R04560, EC 2.1.2.3). Catalysed by phosphoribosylaminoimidazolecarboxamide formyltransferase / IMP cyclohydrolase: purH.
  5'-Phosphoribosylglycinamide <=> 5'-Phosphoribosyl-N-formylglycinamide. Formate + ATP + 5'-Phosphoribosylglycinamide <=> ADP + Orthophosphate + 5'-Phosphoribosyl-N-formylglycinamide (R06974, EC 6.3.1.21). Catalysed by phosphoribosylglycinamide formyltransferase 2: purT (RHODOSMS8_01837).
  (2S,3S)-3-Hydroxy-2-methylbutanoyl-CoA <=> 2-Methylbut-2-enoyl-CoA. (2S,3S)-3-Hydroxy-2-methylbutanoyl-CoA <=> 2-Methylbut-2-enoyl-CoA + H2O (R04204, EC 4.2.1.17). Catalysed by enoyl-CoA hydratase: echA8.
  2-Octaprenyl-6-methoxy-1,4-benzoquinone <=> 2-Octaprenyl-3-methyl-6-methoxy-1,4-benzoquinone. 2-Octaprenyl-6-methoxy-1,4-benzoquinone + S-Adenosyl-L-methionine <=> 2-Octaprenyl-3-methyl-6-methoxy-1,4-benzoquinone + S-Adenosyl-L-homocysteine (R04990). Catalysed by demethylmenaquinone methyltransferase / 2-methoxy-6-polyprenyl-1,4-benzoquinol methylase: ubiE.
  2-Octaprenyl-3-methyl-5-hydroxy-6-methoxy-1,4-benzoquinone <=> Ubiquinone-8. 2-Octaprenyl-3-methyl-5-hydroxy-6-methoxy-1,4-benzoquinone + S-Adenosyl-L-methionine <=> Ubiquinone-8 + S-Adenosyl-L-homocysteine (R05614, EC 2.1.1.64). Catalysed by 2-polyprenyl-6-hydroxyphenyl methylase / 3-demethylubiquinone-9 3-methyltransferase: ubiG.
  UDP-glucose <=> D-Glucose 1-phosphate. UTP + D-Glucose 1-phosphate <=> Diphosphate + UDP-glucose (R00289, EC 2.7.7.9). Catalysed by UTP--glucose-1-phosphate uridylyltransferase: gtaB (RHODOSMS8_02375).
  D-Fructose <=> D-Fructose 6-phosphate. ATP + D-Fructose <=> ADP + D-Fructose 6-phosphate (R00760, EC 2.7.1.4). Catalysed by fructokinase: mak (RHODOSMS8_01346).
  Sucrose <=> D-Fructose. Sucrose + H2O <=> D-Fructose + D-Glucose (R00801, EC 3.2.1.20). Catalysed by alpha-glucosidase: malL (RHODOSMS8_01178).
  Enzyme N6-(dihydrolipoyl)lysine + NAD+ <=> Enzyme N6-(lipoyl)lysine + NADH + H+ (R07618, EC 1.8.1.4). Catalysed by dihydrolipoyl dehydrogenase: lpdC, lpd3.

Other genes on the map
  ppdK (RHODOSMS8_00273): pyruvate, phosphate dikinase [K01006; EC 2.7.9.1]
  plsX (RHODOSMS8_01211): phosphate acyltransferase [K03621; EC 2.3.1.274]
  RHODOSMS8_01299: acyl-coenzyme A:6-aminopenicillanic acid acyl-transferase [K19200]

Modules complete in this genome
  Valine/isoleucine biosynthesis, pyruvate => valine / 2-oxobutanoate => isoleucine (M00019)
  Cysteine biosynthesis, serine => cysteine (M00021)
  Shikimate pathway, phosphoenolpyruvate + erythrose-4P => chorismate (M00022)
  Tryptophan biosynthesis, chorismate => tryptophan (M00023)
  Histidine biosynthesis, PRPP => histidine (M00026)
  Glyoxylate cycle (M00012)
  Threonine biosynthesis, aspartate => homoserine => threonine (M00018)
  Leucine biosynthesis, 2-oxoisovalerate => 2-oxoisocaproate (M00432)
